Path2Models BMID000000141142: Carotenoid biosynthesis
Organism: Corallococcus coralloides (strain ATCC 25202 / DSM 2259 / NBRC 100086 / M2)
16 reactions and 4 genes.
The model assigns no subsystems; reactions are grouped by the KEGG pathway of their KEGG reaction, so a group may be only a fragment of its pathway. Arrows are two-way because the pipeline did not curate directions.

1. lycopene hydro-lyase (1-hydroxy-1,2-dihydrolycopene-forming) (MNXR17367_i), EC 4.2.1.131
   H2O + 3,4-Dihydroanhydrorhodovibrin <=> 3',4'-Dihydrorhodovibrin  (intracellular)
   Genes: COCOR_00783

2. lycopene hydro-lyase (1-hydroxy-1,2-dihydrolycopene-forming) (MNXR17361_i), EC 4.2.1.131
   H2O + anhydrorhodovibrin <=> rhodovibrin  (intracellular)
   Genes: COCOR_00783

3. lycopene hydro-lyase (1-hydroxy-1,2-dihydrolycopene-forming) (MNXR9573_i), EC 4.2.1.131
   H2O + lycopene <=> rhodopin  (intracellular)
   Genes: COCOR_00783

4. lycopene hydro-lyase (1-hydroxy-1,2-dihydrolycopene-forming) (MNXR17356_i), EC 4.2.1.131
   gamma-carotene + H2O <=> 1'-Hydroxy-gamma-carotene  (intracellular)
   Genes: COCOR_00783

5. lycopene hydro-lyase (1-hydroxy-1,2-dihydrolycopene-forming) (MNXR17377_i), EC 4.2.1.131
   H2O + spheroiden-2-one <=> Hydroxyspheroidenone  (intracellular)
   Genes: COCOR_00783

6. lycopene hydro-lyase (1-hydroxy-1,2-dihydrolycopene-forming) (MNXR17374_i), EC 4.2.1.131
   H2O + spheroidene <=> Hydroxyspheroidene  (intracellular)
   Genes: COCOR_00783

7. lycopene hydro-lyase (1-hydroxy-1,2-dihydrolycopene-forming) (MNXR17381_i), EC 4.2.1.131
   H2O + Chlorobactene <=> Hydroxychlorobactene  (intracellular)
   Genes: COCOR_00783

8. Geranylgeranyl-diphosphate:geranylgeranyl-diphosphate geranylgeranyltransferase (MNXR57020_i), EC 2.5.1.32, 2.5.1.99
   2 Geranylgeranyl diphosphate <=> diphosphate(3-) + (1R,2R,3R)-prephytoene diphosphate  (intracellular)
   Genes: COCOR_00781

9. prephytoene diphosphate:geranylgeranyl-diphosphate geranylgeranyltransferase (MNXR15602_i), EC 2.5.1.32
   diphosphate(3-) + 15-cis-phytoene <=> (1R,2R,3R)-prephytoene diphosphate  (intracellular)
   Genes: COCOR_00781

10. prephytoene diphosphate:geranylgeranyl-diphosphate geranylgeranyltransferase (MNXR8603_i), EC 2.5.1.32, 2.5.1.99
   diphosphate(3-) + all-trans-phytoene <=> (1R,2R,3R)-prephytoene diphosphate  (intracellular)
   Genes: COCOR_00781

11. farnesyl-diphosphate:farnesyl-diphosphate farnesyltransferase (MNXR59177_i), EC 2.5.1.-, 2.5.1.103, 2.5.1.21, 2.5.1.96
   2 Farnesyl diphosphate <=> diphosphate(3-) + presqualene diphosphate  (intracellular)
   Genes: COCOR_01776

12. lycopene hydro-lyase (1-hydroxy-1,2-dihydrolycopene-forming) (MNXR17371_i), EC 4.2.1.131
   H2O + neurosporene <=> 1-hydroxyneurosporene  (intracellular)
   Genes: COCOR_00783

13. 15-cis-phytoene:acceptor oxidoreductase (MNXR61213_i), EC 1.3.99.-, 1.3.99.28, 1.3.99.29, 1.3.99.30, 1.3.99.31
   15-cis-phytoene + an oxidized electron acceptor <=> all-trans-phytofluene + AH2  (intracellular)
   Genes: COCOR_07516

14. 15-cis-phytoene:acceptor oxidoreductase (MNXR59715_i), EC 1.3.5.5, 1.3.99.-, 1.3.99.28, 1.3.99.29, 1.3.99.30, 1.3.99.31
   all-trans-zeta-carotene + AH2 <=> all-trans-phytofluene + an oxidized electron acceptor  (intracellular)
   Genes: COCOR_07516

15. Neurosporene, hydrogen-donor:oxygen oxidoreductase (MNXR59719_i), EC 1.3.5.6, 1.3.99.26, 1.3.99.30, 1.3.99.31
   2 H2O + lycopene + an oxidized electron acceptor <=> AH2 + dioxygen + neurosporene  (intracellular)
   Genes: COCOR_07516

16. zeta-Carotene, hydrogen-donor:oxygen oxidoreductase (MNXR59717_i), EC 1.3.5.6, 1.3.99.26, 1.3.99.28, 1.3.99.30, 1.3.99.31
   2 H2O + an oxidized electron acceptor + neurosporene <=> all-trans-zeta-carotene + AH2 + dioxygen  (intracellular)
   Genes: COCOR_07516